One subsystem of AGORA2 Lactococcus garvieae I113, a genome-scale metabolic model of Lactococcus garvieae I113, version 2.01: 12 reactions and 13 genes.
Reactions are grouped by the subsystem they have in other AGORA2 strains.

reaction | equation | compartment | EC | gene rule | PMID
3-deoxy-D-arabino-heptulosonate 7-phosphate synthetase | D-Erythrose 4-phosphate + H2O + Phosphoenolpyruvate -> 2-Dehydro-3-deoxy-D-arabino-heptonate 7-phosphate + phosphate | cytoplasm | 4.1.2.15 | unknown gene and C267_RS0101265 and unknown gene | -
3-dehydroquinate synthase | 2-Dehydro-3-deoxy-D-arabino-heptonate 7-phosphate -> 3-Dehydroquinate + phosphate | cytoplasm | 4.2.3.4 | WP_017368879.1 or C267_RS0102500 | -
3-dehydroquinate dehydratase, irreversible | 3-Dehydroquinate -> 3-Dehydroshikimate + H2O | cytoplasm | 4.2.1.10 | C267_RS0103065 | -
shikimate dehydrogenase | 3-Dehydroshikimate + H+ + NADPH <-> NADP+ + Shikimate | cytoplasm | 1.1.1.25 | C267_RS0102495 or WP_017368878.1 | -
shikimate kinase | ATP + Shikimate -> ADP + H+ + Shikimate 5-phosphate | cytoplasm | 2.7.1.71 | 1229517.3.509_1.peg | -
3-phosphoshikimate 1-carboxyvinyltransferase | Phosphoenolpyruvate + Shikimate 5-phosphate <-> 5-O-(1-Carboxyvinyl)-3-phosphoshikimate + phosphate | cytoplasm | 2.5.1.19 | 1229517.3.508.peg | -
chorismate synthase | 5-O-(1-Carboxyvinyl)-3-phosphoshikimate -> chorismate + phosphate | cytoplasm | 4.2.3.5 | 1229517.3.500_9.peg | -
chorismate mutase | chorismate -> Prephenate | cytoplasm | 5.4.99.5 | 1229517.3.1209_10.peg | -
L-arogenate:2-oxoglutarate aminotransferase | L-Arogenate + Oxaloacetate <-> L-aspartate + Prephenate | cytoplasm | 2.6.1.57 | 1229517.3.103_21.peg or 1229517.3.279_21.peg | -
phenylacrylic acid decarboxylase | trans-4-coumarate + H+ <-> 4-Vinylphenol + CO2 | cytoplasm | - | WP_017369792.1 | -
Phenylalanine Transaminase | 2-Oxoglutarate + L-phenylalanine <-> L-glutamate + keto-phenylpyruvate | cytoplasm | 2.6.1.1, 2.6.1.42, 2.6.1.5, 2.6.1.57, 2.6.1.58, 2.6.1.9 | 1229517.3.103_21.peg or 1229517.3.279_21.peg | -
Phenylpyruvate decarboxylase | H+ + keto-phenylpyruvate -> CO2 + phenylacetaldehyde | cytoplasm | - | WP_017369792.1 | -

Genes: 1229517.3.1209_10.peg, 1229517.3.500_9.peg, C267_RS0101265, WP_017368879.1, C267_RS0102500, C267_RS0103065, 1229517.3.103_21.peg, 1229517.3.279_21.peg, WP_017369792.1, 1229517.3.508.peg, C267_RS0102495, WP_017368878.1, 1229517.3.509_1.peg

Subsystem: Phenylalanine metabolism